Propanoate metabolism in Ruminococcus flavefaciens
Subsystem of Ruminococcus flavefaciens FD-1 (cgj-tang/MAMBO_MCMC_run), a genome-scale metabolic model of Ruminococcus flavefaciens. It holds 5 reactions and 12 genes.
The model file names no subsystems; reactions are grouped by the subsystem or pathway that their identifiers have in BiGG, VMH, KEGG or MetaCyc, so a group may be only a fragment of its pathway.

- 2-Hydroxybutyrate + NAD+ ⇌ 2-Oxobutanoate + H+ + NADH in the cytosol. 2-Hydroxybutyrate:NAD+ oxidoreductase (EC 1.1.1.27), encoded by g.2724.peg.2265.
- acetoacetate + ATP + CoA → Acetoacetyl-CoA + AMP + Diphosphate in the cytosol. Acetoacetyl-CoA:acetate CoA-transferase (EC 6.2.1.16), encoded by g.2724.peg.1878 or g.2724.peg.351 or g.2724.peg.3925 or g.2724.peg.780 or g.2724.peg.1175 or g.2724.peg.1912 or g.2724.peg.552 or g.2724.peg.1060 or g.2724.peg.1176.
- CoA + 3-oxopropanoate + NADP+ ⇌ H+ + Malonyl-CoA + NADPH in the cytosol. 3-Oxopropanoate:NADP+ oxidoreductase (decarboxylating, CoA-acetylating), encoded by g.2724.peg.2734.
- Malonyl-CoA + pyruvate ⇌ Acetyl-CoA + Oxaloacetate in the cytosol. Malonyl CoA pyruvate carboxytransferase, encoded by g.2724.peg.595.
- (S)-methylmalonyl-CoA(5-) + pyruvate ⇌ Oxaloacetate + Propanoyl-CoA in the cytosol. S 2 Methyl 3 oxopropanoyl CoA pyruvate carboxyltransferase, encoded by g.2724.peg.595.

Genes: g.2724.peg.2265, g.2724.peg.1878, g.2724.peg.351, g.2724.peg.3925, g.2724.peg.780, g.2724.peg.1175, g.2724.peg.1912, g.2724.peg.552, g.2724.peg.1060, g.2724.peg.1176, g.2724.peg.595, g.2724.peg.2734